Pathway: Pyrimidine metabolism - Paenibacillus sp. FSL R5-0345
KEGG pathway paef00240
Organism: Paenibacillus sp. FSL R5-0345 (Prokaryotes > Bacteria > Bacilli > Paenibacillus)
Genes are placed on KEGG's reference pathway by orthology. The organism may not use every step.
Class: Metabolism > Nucleotide metabolism

[Pyrimidine degradation, uracil => beta-alanine, thymine => 3-aminoisobutanoate (module M00046, complete in this genome)]
Step 1: Uracil <=> 5,6-Dihydrouracil. 5,6-Dihydrouracil + NAD+ <=> Uracil + NADH + H+ (R00977, EC 1.3.1.1). Catalysed by dihydropyrimidine dehydrogenase (NAD+) subunit PreT: R50345_29310; dihydropyrimidine dehydrogenase (NAD+) subunit PreA: R50345_29305.
Step 2: 5,6-Dihydrouracil <=> 3-Ureidopropionate. 5,6-Dihydrouracil + H2O <=> 3-Ureidopropionate (R02269, EC 3.5.2.2). Catalysed by dihydropyrimidinase: R50345_29300.
Step 3: 3-Ureidopropionate => beta-Alanine. 3-Ureidopropionate + H2O <=> beta-Alanine + CO2 + Ammonia (R00905, EC 3.5.1.6). Catalysed by beta-ureidopropionase / N-carbamoyl-L-amino-acid hydrolase: R50345_01315.
Step 4: New starting compound: Thymine <=> (R)-5,6-Dihydrothymine. (R)-5,6-Dihydrothymine + NAD+ <=> Thymine + NADH + H+ (R11026, EC 1.3.1.1). Catalysed by dihydropyrimidine dehydrogenase (NAD+) subunit PreT: R50345_29310; dihydropyrimidine dehydrogenase (NAD+) subunit PreA: R50345_29305.
Step 5: (R)-5,6-Dihydrothymine <=> (R)-3-Ureidoisobutyrate. (R)-5,6-Dihydrothymine + H2O <=> (R)-3-Ureidoisobutyrate (R03055, EC 3.5.2.2). Catalysed by dihydropyrimidinase: R50345_29300.
Step 6: (R)-3-Ureidoisobutyrate => (R)-3-Amino-2-methylpropanoate. (R)-3-Ureidoisobutyrate + H2O <=> (R)-3-Amino-2-methylpropanoate + CO2 + Ammonia (R04666, EC 3.5.1.6). Catalysed by beta-ureidopropionase / N-carbamoyl-L-amino-acid hydrolase: R50345_01315.

[Pyrimidine deoxyribonucleotide biosynthesis, UDP => dTTP (module M00938, complete in this genome)]
Step 1: UDP => dUDP. dUDP + Thioredoxin disulfide + H2O <=> Thioredoxin + UDP (R02018, EC 1.17.4.1). Catalysed by ribonucleoside-diphosphate reductase alpha chain: R50345_02305, R50345_11155, R50345_07195; ribonucleoside-diphosphate reductase beta chain: R50345_02300, R50345_07190.
Step 2: dUDP <=> dUTP. ATP + dUDP <=> ADP + dUTP (R02331, EC 2.7.4.6). Catalysed by nucleoside-diphosphate kinase: R50345_20765.
Step 3: dUTP => dUMP. dUTP + H2O <=> dUMP + Diphosphate (R02100, EC 3.6.1.23). Catalysed by dUTP diphosphatase: R50345_18570.
Step 4: dUMP => dTMP. dUMP + 5,10-Methylenetetrahydrofolate <=> Dihydrofolate + dTMP (R02101, EC 2.1.1.45). Catalysed by thymidylate synthase: R50345_16910.
Step 5: dTMP => dTDP. ATP + dTMP <=> ADP + dTDP (R02094, EC 2.7.4.9). Catalysed by dTMP kinase: R50345_00140.
Step 6: dTDP <=> dTTP. ATP + dTDP <=> ADP + dTTP (R02093, EC 2.7.4.6). Catalysed by nucleoside-diphosphate kinase: R50345_20765.

[Pyrimidine ribonucleotide biosynthesis, UMP => UDP/UTP,CDP/CTP (module M00052, complete in this genome)]
Step 1: UMP <=> UDP. ATP + UMP <=> ADP + UDP (R00158, EC 2.7.4.22). Catalysed by uridylate kinase: pyrH (R50345_18675).
Step 2: UDP <=> UTP. ATP + UDP <=> ADP + UTP (R00156, EC 2.7.4.6). Catalysed by nucleoside-diphosphate kinase: R50345_20765.
Step 3: UTP => CTP. ATP + UTP + Ammonia <=> ADP + Orthophosphate + CTP (R00571, EC 6.3.4.2). Catalysed by CTP synthase: R50345_00620. Alternatively: ATP + UTP + L-Glutamine + H2O <=> ADP + Orthophosphate + CTP + L-Glutamate (R00573, EC 6.3.4.2). Catalysed by CTP synthase: R50345_00620.
Step 4: CTP <=> CDP. ATP + CDP <=> ADP + CTP (R00570, EC 2.7.4.6). Catalysed by nucleoside-diphosphate kinase: R50345_20765.

[Deoxyribonucleotide biosynthesis, ADP/GDP/CDP/UDP => dATP/dGTP/dCTP/dUTP (module M00053, complete in this genome)]
Step 1: ADP => dADP. dADP + Thioredoxin disulfide + H2O <=> Thioredoxin + ADP (R02017, EC 1.17.4.1). Catalysed by ribonucleoside-diphosphate reductase alpha chain: R50345_02305, R50345_11155, R50345_07195; ribonucleoside-diphosphate reductase beta chain: R50345_02300, R50345_07190.
Step 2: dADP => dATP. ATP + dADP <=> ADP + dATP (R01137, EC 2.7.4.6). Catalysed by nucleoside-diphosphate kinase: R50345_20765.
Step 3: New starting compound: GDP => dGDP. dGDP + Thioredoxin disulfide + H2O <=> GDP + Thioredoxin (R02019, EC 1.17.4.1). Catalysed by ribonucleoside-diphosphate reductase alpha chain: R50345_02305, R50345_11155, R50345_07195; ribonucleoside-diphosphate reductase beta chain: R50345_02300, R50345_07190.
Step 4: dGDP => dGTP. ATP + dGDP <=> ADP + dGTP (R01857, EC 2.7.4.6). Catalysed by nucleoside-diphosphate kinase: R50345_20765.
Step 5: New starting compound: CDP => dCDP. dCDP + Thioredoxin disulfide + H2O <=> Thioredoxin + CDP (R02024, EC 1.17.4.1). Catalysed by ribonucleoside-diphosphate reductase alpha chain: R50345_02305, R50345_11155, R50345_07195; ribonucleoside-diphosphate reductase beta chain: R50345_02300, R50345_07190.
Step 6: dCDP <=> dCTP. ATP + dCDP <=> ADP + dCTP (R02326, EC 2.7.4.6). Catalysed by nucleoside-diphosphate kinase: R50345_20765.
Step 7: New starting compound: UDP => dUDP. Reaction R02018 (R50345_02305, R50345_11155, R50345_07195, R50345_02300, R50345_07190), as in step 1 of module M00938.
Step 8: dUDP <=> dUTP. Reaction R02331 (R50345_20765), as in step 2 of module M00938.

[De novo pyrimidine biosynthesis, glutamine (+ PRPP) => UMP (module M00051, partly present)]
Step 1: L-Glutamine => Carbamoyl phosphate. 2 ATP + L-Glutamine + HCO3- + H2O <=> 2 ADP + Orthophosphate + L-Glutamate + Carbamoyl phosphate (R00575, EC 6.3.5.5). Catalysed by carbamoyl-phosphate synthase large subunit: R50345_22940.
Step 2: Carbamoyl phosphate => N-Carbamoyl-L-aspartate. Carbamoyl phosphate + L-Aspartate <=> Orthophosphate + N-Carbamoyl-L-aspartate (R01397, EC 2.1.3.2). Catalysed by aspartate carbamoyltransferase catalytic subunit: R50345_22955.
Step 3: N-Carbamoyl-L-aspartate <=> (S)-Dihydroorotate. (S)-Dihydroorotate + H2O <=> N-Carbamoyl-L-aspartate (R01993, EC 3.5.2.3). Catalysed by dihydroorotase: R50345_22950, R50345_24825.
Step 4: (S)-Dihydroorotate <=> Orotate. (S)-Dihydroorotate + Quinone <=> Orotate + Hydroquinone (R01868, EC 1.3.5.2). Catalysed by dihydroorotate dehydrogenase: R50345_10865. Alternatively: (S)-Dihydroorotate + NAD+ <=> Orotate + H+ + NADH (R01869, EC 1.3.1.14). Catalysed by dihydroorotate dehydrogenase electron transfer subunit: R50345_16780; dihydroorotate dehydrogenase (NAD+) catalytic subunit: R50345_16775.
Step 5: Orotate + 5-Phospho-alpha-D-ribose 1-diphosphate <=> Orotidine 5'-phosphate. Orotidine 5'-phosphate + Diphosphate <=> Orotate + 5-Phospho-alpha-D-ribose 1-diphosphate (R01870, EC 2.4.2.10). Catalysed by orotate phosphoribosyltransferase: R50345_22930.
Step 6: Orotidine 5'-phosphate => UMP. Orotidine 5'-phosphate <=> UMP + CO2 (R00965, EC 4.1.1.23). Catalysed by orotidine-5'-phosphate decarboxylase: R50345_22935.

[Further reactions]
Uracil => UMP. UMP + Diphosphate <=> Uracil + 5-Phospho-alpha-D-ribose 1-diphosphate (R00966, EC 2.4.2.9). Catalysed by uracil phosphoribosyltransferase: R50345_28820; pyrimidine operon attenuation protein / uracil phosphoribosyltransferase: R50345_22960.
UMP => Uridine. UMP + H2O <=> Uridine + Orthophosphate (R00963, EC 3.1.3.5). Catalysed by 5'-nucleotidase: R50345_09300; 2',3'-cyclic-nucleotide 2'-phosphodiesterase / 3'-nucleotidase / 5'-nucleotidase: R50345_01155.
Uridine => UMP. ATP + Uridine <=> ADP + UMP (R00964, EC 2.7.1.48). Catalysed by uridine kinase: R50345_14300, R50345_01285.
Uridine => UMP. UTP + Uridine <=> UDP + UMP (R00967). Catalysed by uridine kinase: R50345_14300, R50345_01285.
Uridine => UMP. GTP + Uridine <=> GDP + UMP (R00968, EC 2.7.1.48). Catalysed by uridine kinase: R50345_14300, R50345_01285.
Uridine => UMP. ITP + Uridine <=> IDP + UMP (R00970). Catalysed by uridine kinase: R50345_14300, R50345_01285.
Uridine <=> Uracil. Uridine + Orthophosphate <=> Uracil + alpha-D-Ribose 1-phosphate (R01876, EC 2.4.2.2). Catalysed by pyrimidine-nucleoside phosphorylase: deoA (R50345_21300); purine/pyrimidine-nucleoside phosphorylase: R50345_06280.
Uridine => UMP. dGTP + Uridine <=> dGDP + UMP (R01880). Catalysed by uridine kinase: R50345_14300, R50345_01285.
Uridine => UMP. dTTP + Uridine <=> dTDP + UMP (R02097). Catalysed by uridine kinase: R50345_14300, R50345_01285.
Uridine => UMP. dCTP + Uridine <=> dCDP + UMP (R02327). Catalysed by uridine kinase: R50345_14300, R50345_01285.
Uridine => UMP. dUTP + Uridine <=> dUDP + UMP (R02332). Catalysed by uridine kinase: R50345_14300, R50345_01285.
dUMP => dUDP. ATP + dUMP <=> ADP + dUDP (R02098, EC 2.7.4.9). Catalysed by dTMP kinase: R50345_00140.
dUMP => Deoxyuridine. dUMP + H2O <=> Deoxyuridine + Orthophosphate (R02102, EC 3.1.3.5, 3.1.3.89). Catalysed by 5'-nucleotidase: R50345_09300; 2',3'-cyclic-nucleotide 2'-phosphodiesterase / 3'-nucleotidase / 5'-nucleotidase: R50345_01155; 5'-deoxynucleotidase: R50345_09665.
Deoxyuridine => dUMP. ATP + Deoxyuridine <=> ADP + dUMP (R02099, EC 2.7.1.21). Catalysed by thymidine kinase: R50345_21410.
Deoxyuridine <=> Uracil. Deoxyuridine + Orthophosphate <=> Uracil + 2-Deoxy-D-ribose 1-phosphate (R02484, EC 2.4.2.2). Catalysed by pyrimidine-nucleoside phosphorylase: deoA.
dTMP => Thymidine. dTMP + H2O <=> Thymidine + Orthophosphate (R01569, EC 3.1.3.5, 3.1.3.89). Catalysed by 5'-nucleotidase: R50345_09300; 2',3'-cyclic-nucleotide 2'-phosphodiesterase / 3'-nucleotidase / 5'-nucleotidase: R50345_01155; 5'-deoxynucleotidase: R50345_09665.
Thymidine => dTMP. ATP + Thymidine <=> ADP + dTMP (R01567, EC 2.7.1.21). Catalysed by thymidine kinase: R50345_21410.
Thymidine <=> Thymine + 2-Deoxy-D-ribose 1-phosphate. Thymidine + Orthophosphate <=> Thymine + 2-Deoxy-D-ribose 1-phosphate (R01570, EC 2.4.2.2). Catalysed by pyrimidine-nucleoside phosphorylase: deoA; purine/pyrimidine-nucleoside phosphorylase: R50345_06280.
dTTP => dTMP. dTTP + H2O <=> dTMP + Diphosphate (R11323, EC 3.6.1.-). Catalysed by nucleoside triphosphate pyrophosphatase: R50345_24270.
UTP => UMP. UTP + H2O <=> UMP + Diphosphate (R00662, EC 3.6.1.-). Catalysed by nucleoside triphosphate pyrophosphatase: R50345_24270.
UTP => dUTP. UTP + Formate <=> dUTP + CO2 + H2O (R11635, EC 1.1.98.6). Catalysed by ribonucleoside-triphosphate reductase (formate): R50345_02315.
CTP => CMP. CTP + H2O <=> CMP + Diphosphate (R00515, EC 3.6.1.-). Catalysed by nucleoside triphosphate pyrophosphatase: R50345_24270.
Cytosine => Uracil. Cytosine + H2O <=> Uracil + Ammonia (R00974, EC 3.5.4.1). Catalysed by cytosine/creatinine deaminase: R50345_15665.
Cytosine <=> Cytidine. Cytidine + Orthophosphate <=> Cytosine + alpha-D-Ribose 1-phosphate (R02296, EC 2.4.2.2). Catalysed by pyrimidine-nucleoside phosphorylase: deoA; purine/pyrimidine-nucleoside phosphorylase: R50345_06280.
Cytidine => CMP. ATP + Cytidine <=> ADP + CMP (R00513, EC 2.7.1.48). Catalysed by uridine kinase: R50345_14300, R50345_01285.
CMP => Cytidine. CMP + H2O <=> Cytidine + Orthophosphate (R00511, EC 3.1.3.5). Catalysed by 5'-nucleotidase: R50345_09300; 2',3'-cyclic-nucleotide 2'-phosphodiesterase / 3'-nucleotidase / 5'-nucleotidase: R50345_01155.
Cytidine => CMP. UTP + Cytidine <=> UDP + CMP (R00516). Catalysed by uridine kinase: R50345_14300, R50345_01285.
CMP <=> CDP. ATP + CMP <=> ADP + CDP (R00512, EC 2.7.4.25). Catalysed by CMP/dCMP kinase: R50345_20865.
dCMP => dUMP. dCMP + H2O <=> dUMP + Ammonia (R01663, EC 3.5.4.12). Catalysed by dCMP deaminase: R50345_23700.
dCMP => Deoxycytidine. dCMP + H2O <=> Deoxycytidine + Orthophosphate (R01664, EC 3.1.3.5, 3.1.3.89). Catalysed by 5'-nucleotidase: R50345_09300; 2',3'-cyclic-nucleotide 2'-phosphodiesterase / 3'-nucleotidase / 5'-nucleotidase: R50345_01155; 5'-deoxynucleotidase: R50345_09665.
Deoxycytidine => dCMP. ATP + Deoxycytidine <=> ADP + dCMP (R01666, EC 2.7.1.74). Catalysed by deoxyadenosine/deoxycytidine kinase: R50345_10295.
dCMP <=> dCDP. ATP + dCMP <=> ADP + dCDP (R01665, EC 2.7.4.25). Catalysed by CMP/dCMP kinase: R50345_20865.
2'-Deoxy-5-hydroxymethylcytidine-5'-diphosphate => 2'-Deoxy-5-hydroxymethylcytidine-5'-triphosphate. 2'-Deoxy-5-hydroxymethylcytidine-5'-diphosphate + ATP <=> 2'-Deoxy-5-hydroxymethylcytidine-5'-triphosphate + ADP (R00139, EC 2.7.4.6). Catalysed by nucleoside-diphosphate kinase: R50345_20765.
Deoxycytidine => Deoxyuridine. Deoxycytidine + H2O <=> Deoxyuridine + Ammonia (R02485, EC 3.5.4.5). Catalysed by cytidine deaminase: R50345_11160, R50345_22820, R50345_23340.
Cytidine => CMP. GTP + Cytidine <=> GDP + CMP (R00517, EC 2.7.1.48). Catalysed by uridine kinase: R50345_14300, R50345_01285.
Cytidine => CMP. dATP + Cytidine <=> dADP + CMP (R01548). Catalysed by uridine kinase: R50345_14300, R50345_01285.
Cytidine => Uridine. Cytidine + H2O <=> Uridine + Ammonia (R01878, EC 3.5.4.5). Catalysed by cytidine deaminase: R50345_11160, R50345_22820, R50345_23340.
Cytidine => CMP. dGTP + Cytidine <=> dGDP + CMP (R02091). Catalysed by uridine kinase: R50345_14300, R50345_01285.
Cytidine => CMP. dCTP + Cytidine <=> dCDP + CMP (R02371). Catalysed by uridine kinase: R50345_14300, R50345_01285.
Cytidine => CMP. dUTP + Cytidine <=> dUDP + CMP (R02372). Catalysed by uridine kinase: R50345_14300, R50345_01285.
CTP => dCTP. CTP + Formate <=> dCTP + CO2 + H2O (R11636, EC 1.1.98.6). Catalysed by ribonucleoside-triphosphate reductase (formate): R50345_02315.
5-Methylcytosine => Thymine. 5-Methylcytosine + H2O <=> Thymine + Ammonia (R01411, EC 3.5.4.1). Catalysed by cytosine/creatinine deaminase: R50345_15665.
2',3'-Cyclic UMP => 3'-UMP. 2',3'-Cyclic UMP + H2O <=> 3'-UMP (R03538, EC 3.1.4.16). Catalysed by 2',3'-cyclic-nucleotide 2'-phosphodiesterase / 3'-nucleotidase: R50345_05140; 2',3'-cyclic-nucleotide 2'-phosphodiesterase / 3'-nucleotidase / 5'-nucleotidase: R50345_01155; 2',3'-cyclic-nucleotide 2'-phosphodiesterase: R50345_18455.
3'-UMP => Uridine. 3'-UMP + H2O <=> Uridine + Orthophosphate (R01877, EC 3.1.3.6). Catalysed by 2',3'-cyclic-nucleotide 2'-phosphodiesterase / 3'-nucleotidase: R50345_05140; 2',3'-cyclic-nucleotide 2'-phosphodiesterase / 3'-nucleotidase / 5'-nucleotidase: R50345_01155.
2',3'-Cyclic CMP => 3'-CMP. 2',3'-Cyclic CMP + H2O <=> 3'-CMP (R03929, EC 3.1.4.16). Catalysed by 2',3'-cyclic-nucleotide 2'-phosphodiesterase / 3'-nucleotidase: R50345_05140; 2',3'-cyclic-nucleotide 2'-phosphodiesterase / 3'-nucleotidase / 5'-nucleotidase: R50345_01155; 2',3'-cyclic-nucleotide 2'-phosphodiesterase: R50345_18455.
3'-CMP => Cytidine. 3'-CMP + H2O <=> Cytidine + Orthophosphate (R02370, EC 3.1.3.6). Catalysed by 2',3'-cyclic-nucleotide 2'-phosphodiesterase / 3'-nucleotidase: R50345_05140; 2',3'-cyclic-nucleotide 2'-phosphodiesterase / 3'-nucleotidase / 5'-nucleotidase: R50345_01155.

[Modules complete in this genome]
Pyrimidine degradation, uracil => beta-alanine, thymine => 3-aminoisobutanoate (M00046)
Pyrimidine ribonucleotide biosynthesis, UMP => UDP/UTP,CDP/CTP (M00052)
Deoxyribonucleotide biosynthesis, ADP/GDP/CDP/UDP => dATP/dGTP/dCTP/dUTP (M00053)
Pyrimidine deoxyribonucleotide biosynthesis, UDP => dTTP (M00938)
